Glycolysis / Gluconeogenesis in Arabidopsis thaliana
Subsystem of Model Exported from COBRA Toolbox (emilpaulitz/PCM), a genome-scale metabolic model of Arabidopsis thaliana. It holds 14 reactions and 36 genes.

- 2-Phosphoglycerate <-> H2O, water + Phosphoenolpyruvate in the chloroplast. 2-phospho-D-glycerate hydro-lyase (phosphoenolpyruvate-forming) (EC 4.2.1.11), encoded by EPI10_003659. Rhea 10164, 10165; KEGG R00658; MetaNetX MNXR97932.
- H2O, water + Nicotinamide adenine dinucleotide + Acetaldehyde -> Nicotinamide adenine dinucleotide - reduced + Acetate + 2 H+, proton in the chloroplast. acetaldehyde:NAD+ oxidoreductase (EC 1.2.1.3, 1.2.1.5), encoded by ALDH3I1 [At4g34240]. Rhea 25294, 25295; KEGG R00710; MetaNetX MNXR95749. Imported from aragem model, gpr from Uniprot
- Adenosine 5-triphosphate + Coenzyme A + Acetate -> Diphosphate, Pyrophosphate + Adenosine 5-monophosphate + [FA0705] CoA 2:0 [Acetyl coenzyme A] in the chloroplast. Acetate:CoA ligase (AMP-forming) (EC 6.2.1.1), encoded by lcl_SMMG02000008.1_prot_KAA3464613.1_72 or lcl_SMMG02000008.1_prot_KAA3464614.1_73. Rhea 23176, 23177; KEGG R00235; MetaNetX MNXR190571.
- 2 Pyruvate + H+, proton -> CO2, carbon dioxide + 2-Acetolactate in the chloroplast. pyruvate:pyruvate acetaldehydetransferase (decarboxylating); (EC 2.2.1.6), encoded by lcl_SMMG02000002.1_prot_KAA3485578.1_3554. Rhea 25249, 25250; KEGG R00006; MetaNetX MNXR146819.
- Adenosine 5-triphosphate + H+, proton + D-Fructose 6-phosphate -> Adenosine 5-diphosphate + Fructose 1,6-bisphosphate in the chloroplast. ATP:D-fructose-6-phosphate 1-phosphotransferase (EC 2.7.1.11), encoded by EPI10_011133 or EPI10_012815 or lcl_SMMG02000010.1_prot_KAA3458170.1_1431 or lcl_SMMG02000011.1_prot_KAA3457363.1_273. Rhea 16109, 16110; KEGG R00756; MetaNetX MNXR145952.
- Adenosine 5-diphosphate + Phosphoenolpyruvate + H+, proton -> Adenosine 5-triphosphate + Pyruvate in the chloroplast. Pyr kinase (EC 2.7.1.40), encoded by (PKp3 [At1g32440] and PKP-ALPHA [At3g22960]) or (PKP-ALPHA [At3g22960] and PKP-BETA1 [At5g52920]). Rhea 18157, 18158; KEGG R00200; MetaNetX MNXR103371.
- H2O, water + Adenosine 5-triphosphate + Pyruvate -> Orthophosphate + Adenosine 5-monophosphate + Phosphoenolpyruvate + 2 H+, proton in the chloroplast. ATP:pyruvate,water phosphotransferase (EC 2.7.9.2), encoded by GRMZM2G412611_T01.CDS. Rhea 11364, 11365; KEGG R00199; MetaNetX MNXR103140. Evidence and GPR from Uniprot or BRENDA
- 2 H+, proton + Glucose 1-phosphate <-> alpha-D-Glucose 6-phosphate in the chloroplast. alpha-D-Glucose 1-phosphate 1,6-phosphomutase (EC 5.4.2.2), encoded by EPI10_026529 or lcl_SMMG02000009.1_prot_KAA3459805.1_164. Rhea 23536, 23537; KEGG R00959; MetaNetX MNXR145963.
- H2O, water + Nicotinamide adenine dinucleotide phosphate + Acetaldehyde -> Nicotinamide adenine dinucleotide phosphate - reduced + Acetate + 2 H+, proton in the chloroplast. acetaldehyde:NADP+ oxidoreductase (EC 1.2.1.4, 1.2.1.5), no gene assigned. Rhea 25298, 25299; KEGG R00711; MetaNetX MNXR95750. Imported from aragem model, gpr from Uniprot
- H2O, water + Nicotinamide adenine dinucleotide phosphate + Glyceraldehyde 3-phosphate -> Nicotinamide adenine dinucleotide phosphate - reduced + 2 H+, proton + 3-Phosphoglycerate in the chloroplast. D-glyceraldehyde 3-phosphate:NADP+ oxidoreductase (EC 1.2.1.9, 1.2.1.90), no gene assigned. Rhea 14669, 14670; KEGG R01058; MetaNetX MNXR147145. Imported from aragem model, gpr from Uniprot
- 2-Phosphoglycerate <-> 3-Phosphoglycerate in the chloroplast. D-phosphoglycerate 2,3-phosphomutase (EC 5.4.2.11, 5.4.2.12), no gene assigned. Rhea 15901, 15902; KEGG R01518; MetaNetX MNXR102547.
- Glyceraldehyde 3-phosphate <-> Dihydroxyacetone phosphate in the chloroplast. D-glyceraldehyde-3-phosphate aldose-ketose-isomerase (EC 5.3.1.1), encoded by EPI10_000791 or lcl_SMMG02000007.1_prot_KAA3465645.1_2533. Rhea 18585, 18586; KEGG R01015; MetaNetX MNXR146574.
- alpha-D-Glucose <-> beta-D-Glucose in the chloroplast. D-glucose 1-epimerase (EC 5.1.3.3), encoded by GRMZM2G047592_T01.CDS or GRMZM2G047592_T02.CDS or GRMZM2G047592_T03.CDS or GRMZM2G041356_T02.CDS or GRMZM5G898915_T05.CDS or GRMZM2G100452_T01.CDS or GRMZM2G125233_T02.CDS or GRMZM2G092621_T01.CDS or GRMZM2G041356_T01.CDS or GRMZM2G125233_T01.CDS or GRMZM5G898915_T01.CDS or GRMZM2G315401_T02.CDS or GRMZM5G898915_T02.CDS or GRMZM2G315401_T01.CDS or GRMZM2G056629_T01.CDS or GRMZM5G898915_T04.CDS or GRMZM2G056629_T02.CDS or GRMZM2G056629_T03.CDS or GRMZM5G898915_T03.CDS. Rhea 10264, 10265; KEGG R01602; MetaNetX MNXR107082. Evidence and GPR from Uniprot or BRENDA
- ThPP, Thiamine pyrophosphate + Acetaldehyde -> 2-(alpha-Hydroxyethyl)thiamine diphosphate in the chloroplast. rxn00544 (EC 4.1.1.1), encoded by unknown gene. KEGG R00755; MetaNetX MNXR102421. Evidence and GPR from Uniprot or BRENDA